One subsystem of AGORA2 Escherichia coli O55 H7 str CB9615, a genome-scale metabolic model of Escherichia coli O55 H7 str CB9615, version 2.01: 574 reactions and 104 genes.

- ATP + H2O -> ADP + H+ + phosphate in the cytosol. Demand for ATP, Cytosolic, no gene assigned.
- -> DNA replication in the cytosol. DNA replication, encoded by unknown genes and G2583_RS24415 and G2583_RS19260 and G2583_RS14240 and G2583_RS19500 and (G2583_RS00945 or G2583_RS16105) and G2583_RS23140 and unknown genes and G2583_RS15135 and G2583_RS19330 and G2583_RS08215 and G2583_RS23145 and unknown gene and (G2583_RS25140 or G2583_RS27235) and unknown gene and G2583_RS04070 and unknown gene and G2583_RS06935 and G2583_RS23735 and G2583_RS23130 and G2583_RS02935.
- -> Protein biosynthesis in the cytosol. Protein biosynthesis, encoded by (G2583_RS24420 or G2583_RS01965) and (G2583_RS25520 or G2583_RS18220) and G2583_RS20740 and G2583_RS06885 and G2583_RS11925 and G2583_RS20995 and G2583_RS20105 and G2583_RS20725 and G2583_RS11875 and G2583_RS11075 and G2583_RS20650 and G2583_RS11065 and G2583_RS17225 and G2583_RS03240 and unknown gene and G2583_RS20305 and G2583_RS20690 and G2583_RS25890 and G2583_RS20605 and G2583_RS20735 and G2583_RS20720 and unknown gene and G2583_RS22510 and G2583_RS20715 and G2583_RS24715 and unknown gene and G2583_RS13605 and G2583_RS11045 and G2583_RS05940 and G2583_RS00965 and G2583_RS20815 and G2583_RS25880 and G2583_RS20700 and G2583_RS20660 and G2583_RS11050 and G2583_RS26170 and G2583_RS20750 and G2583_RS22140 and G2583_RS25895 and G2583_RS20745 and G2583_RS00870 and G2583_RS20775 and G2583_RS15620 and G2583_RS20710 and G2583_RS20110 and G2583_RS00120 and unknown gene and G2583_RS04080 and G2583_RS24710 and G2583_RS00135 and G2583_RS20770 and G2583_RS20680 and G2583_RS22135 and G2583_RS20810 and G2583_RS20685 and G2583_RS20005 and G2583_RS16395 and G2583_RS19495 and G2583_RS20705 and G2583_RS20695 and G2583_RS05760 and G2583_RS16380 and G2583_RS20760 and (G2583_RS01960 or G2583_RS20665) and G2583_RS20675 and G2583_RS20655 and G2583_RS20300 and G2583_RS24705 and G2583_RS11060 and G2583_RS20765 and G2583_RS10385 and G2583_RS15090 and G2583_RS20755 and G2583_RS20640 and G2583_RS22515 and G2583_RS23150 and G2583_RS20730.
- -> RNA transcription in the cytosol. RNA transcription, encoded by G2583_RS16175 and unknown gene and G2583_RS24720 and G2583_RS19450 and G2583_RS20645 and G2583_RS19505 and G2583_RS24725 and unknown gene and G2583_RS16385 and G2583_RS23155 and G2583_RS14715 and unknown gene and G2583_RS20025.
Boundary reactions, cytosol, leaves the system: 4-Hydroxy-benzyl alcohol; 5-deoxyribose; 5-Methylthio-D-ribose; S-Adenosyl-4-methylthio-2-oxobutanoate; glycolaldehyde; Hydroquinone; Sodium; Biotin; 5-Deoxyadenosine; glycine betaine; KDO(2)-lipid IV(A) with laurate; [ThiS protein].
Boundary reactions, cytosol, both ways: 4,5-dihydroxy-2,3-pentanedione; Produced biomass; Peptidoglycan polymer (n-1 subunits); 5,6-Dimethylbenzimidazole; Sulfur; Thiocarboxy-[ThiS protein].
Boundary reactions, extracellular space, both ways: 1,5-Diaminopentane; 1-hydroxy S-ibuprofen; 1-hydroxy S-ibuprofen-glucuronide; 1-OH-midazolam-glucuronide; 1-OH-midazolam; 2-Dehydro-3-deoxy-D-gluconate; 2-Demethylmenaquinone 8; 2-hydroxy-atorvastatin-acid / ortho-hydroxy-atorvastatin acid; 2-hydroxy-atorvastatin-acyl-glucuronide; 2-hydroxy-atorvastatin-lactone / ortho-hydroxy-atorvastatin lactone; 2-hydroxy-atorvastatin-lactone-glucuronide; 2-hydroxy-S-ibuprofen; 2-hydroxy S-ibuprofen-glucuronide; 2-Oxobutanoate; 2-Hydroxycarbamazepine; 2-Hydroxy Carbamazepine Glucuronide; 2-Hydroxymetronidazole; 2-Hydroxymetronidazole Glucuronide; L-dopa; 3-hydroxy S-ibuprofen; 3-hydroxy S-ibuprofen-glucuronide; 3-methoxy-acetaminophen; 3-Hydroxycarbamazepine; 3-Hydroxy Carbamazepine Glucuronide; 3-Hydroxydesloratadine; 3-Hydroxydesloratadine Glucuronide; 3-Hydroxy N-Desethylamiodarone (3-Hydroxy_MDEA) (M8); 3-Hydroxy N-Desethylamiodarone Glucuronide (3-Hydroxy_MDEA_Glc) (M15); 3-Hydroxymorphinan; 3-Hydroxymorphinan O-Glucuronide; 4-Aminobutanoate; 4-Aminobenzoate; 4-Dehydroxytempol; 4-Dehydroxytempol 1-O-Glucuronide; 4-OH-midazolam-glucuronide; 4-Hydroxydiclofenac; 4-Hydroxydiclofenac Glucuronide; 4-Hydroxybenzyl Ketoprofen; 4-Hydroxybenzyl Ketoprofen Glucuronide; 4-Hydroxy Levamisole (M1); 4-Hydroxy Levamisole Glucuronide; 4-Hydroxymethamphetamine; 4-Hydroxymethamphetamine Glucuronide; 4-Hydroxypropanolol; 4-Hydroxypropranolol Glucuronide; 4-Hydroxytriazolam; 4-Hydroxy Triazolam Glucuronide; 4-Hydroxyvoriconazole; 4-Hydroxyvoriconazole Glucuronide; 4-OH-midazolam; 5-Aminosalicylic Acid (Mesalamine); 5-Fluorouracil; 5-Methylthioadenosine; 5-Methyltetrahydrofolate; 5-Hydroxy-Sulfapyridine; 5-Hydroxy-Sulfapyridine-O-Glucuronide; 5-hydroxy-fluvastatin; 5-hydroxy-fluvastatin-glucuronide; 6-beta-OH-gliclazide; 6-beta-OH-gliclazide-glucuronide; 6-hydroxy-fluvastatin; 6-hydroxy-fluvastatin-glucuronide; 7-Aminoclonazepam; 7-beta-OH-gliclazide; 7-beta-OH-gliclazide-glucuronide; 7-Dehydrochenodeoxycholate; 3alpha,12alpha-Dihydroxy-7-oxo-5beta-cholanate; 7-hydroxy-Efavirenz; 7-hydroxy-Efavirenz Glucuronide; 8,14-Dihydroxyefavirenz; 8,14-Dihydroxyefavirenz Glucuronide; 8-hydroxy-Efavirenz; 8-hydroxy-Efavirenz Glucuronide; chenodeoxycholate; L-cysteate(1-); N-Hydroxylated Phenacetin; N-Hydroxylated Phenacetin Glucuronide; R-6-Hydroxywarfarin; R-6-Hydroxywarfarin Glucuronate; R-7-Hydroxywarfarin; R-7-Hydroxy Warfarin Glucuronate; R-8-Hydroxywarfarin; R-8-Hydroxywarfarin Glucuronate; S-4-Hydroxywarfarin; S-4-Hydroxywarfarin Glucuronate; S-6-Hydroxywarfarin; S-6-Hydroxywarfarin Glucuronate; Acetate; N-Acetyl-5-Aminosalicylic Acid; Acetyl 4-Aminobenzoylglycine; Acetyl 4-Aminobenzoylglycine Glucuronide; Acetaldehyde; N-acetyl-D-glucosamine; N-Acetylisoniazid; acetaminophen/ paracetamol; Acetaminophen Glucuronide; Acetaminophen glucuronide; Adenosine; Adenosylcobalamin; 2-Oxoglutarate; D-alanine; L-alanine; L-alanyl-L-aspartate; L-alanyl-L-glutamine; L-alanyl-L-glutamate; L-alanylglycine; L-alanyl-L-histidine; L-alanyl-L-leucine; L-alanyl-L-threonine; Allantoin; 4-Hydroxyalprazolam; 4-Hydroxyalprazolam Glucuronide; Alpha-Hydroxyalprazolam; Alpha-Hydroxyalprazolam Glucuronide; Desmethylalfentanil (AM14); Desmethylalfentanil Glucuronide (AM14 Glucuronide); AM1c (cyclosporine); AM1c-glucuronide (cyclosporine); N-(4-Hydroxyphenyl)Propanamide (AM5); N-(4-Hydroxyphenyl)Propanamide Glucuronide (AM5 Glucuronide); Desmethylnoralfentanil (AM6); Desmethylnoralfentanil Glucuronide (AM6 Glucuronide); Amiodarone; Carboxylamiodarone (M12); Carboxylamiodarone Glucuronide (M19); Amiodarone Glucuronide (M16); 4-Aminobenzoylglycine; 4-Aminobenzoylglycine Glucuronide; Oxidation Product Of M3 M6; Amantadine M6 Glucuronide; 7-Amino Nitrozepam; L-arabinose; Arbutin; L-arginine; L-asparagine; arsenite; arsenate; L-aspartate; atorvastatin-acid; atorvastatin-acyl-glucuronide / G2; atorvastatin-ether-glucuronide -G1; atorvastatin-lactone; atorvastatin-lactone-ether-glucuronide / G3; (Bis-(P-Hydroxyphenyl)-Pyridyl-2-Methane; Bis-(P-Hydroxy-Phenyl)-Pyridyl-2-Methane Glucuronide; BILR 355; BILR M10; BILR M12; BILR M14; BILR M15.
Boundary reactions, extracellular space, both ways: BILR M16; BILR M7; Bosentan; Bosentan Glucuronide; Biotin; butanesulfonate; benzoate; Benzoic Acid Glucuronide; Benzamide; calcium(2+); S-carboxy ibuprofen; S-carboxy ibuprofen glucuronide; Cob(I)alamin; Cob(II)alamin; Carbamazepine; Carbamazepine Glucuronide; Cadmium; CD6168; CD6168 Glucuronide; L-cysteinylglycine; Chloramphenicol; Chloramphenicol 3-Glucuronide; Choline; Cholate; Citrate; Chloride; Celecoxib; Carboxycelecoxib; Carboxycelecoxib Glucuronide; Celecoxib Glucuronide; Clopidogrel Carboxylic Acid; Clopidogrel Acyl-Beta-D-Glucuronide; Carbon dioxide; Co2+; L-Carnitine; cerivastatin-M1; cerivastatin-M23; cytosine; crotonobetaine; Cu2+; cerivastatin-M1-glucuronide; cerivastatin-M23-glucuronide; Cyanate; Cytidine; Clonazepam; Deaminated Amiodarone (M5); Deaminated Amiodarone Glucuronide (M14); 2-deoxyadenosine; Diclofenac; Diclofenac Acyl Glucuronide; Deoxycytidine; Di-N-Desethylamiodarone (DDEA); Di-N-Desethylamiodarone Glucuronide Conjugate (DDEA_Glc); Desmethylastemizole; Desmethylastemozole Glucuronide; Gemcitabine; 2,2-Difluorodeoxyuridine; Deoxyguanosine; 2,3-dihydroxicinnamic acid; 3-(2,3-Dihydroxyphenyl)propanoate; Digoxin; Digoxin 16-Glucuronide; Deoxyinosine; Deleobuvir; Deleobuvir Glucuronide; Dimethylamine; Dimethyl sulfide; Dimethyl sulfoxide; 5-O-Desmethyl Donepezil; 6-O-Desmethyldonepezil; Donepezil Metabolite M11; Donepezil Metabolite M12; Donepezil Metabolite M13; Donepezil Metabolite M14; Donepezil Metabolite M9; Etravarine Dihydroxylated (M4, M5, M6); Etravarine Dihydroxylated Glucuronide; Dihydroxyvoriconazole; Dihydroxyvoriconazole Glucuronide; Dopamine; 2-deoxy-D-ribose; Deoxyuridine; Dextrorphan; Dextrorphan O-Glucuronide; Efavirenz; Efavirenz Glucuronide; Eltrombopag; Eltrombopag Glucuronide (M2); Eltrombopag M3 (Glucuronide Conjugate); Eltrombopag M4 (Glucuronide Conjugate); Estradiol c; 17beta-estradiol 3-glucosiduronic acid; Estriol c; 16-Glucuronide-estriol; Estrone cytosol; estrone 3-glucosiduronic acid; Ethanolamine; ethanesulfonate; Ethanol; Ezetimibe; Ezetimibe Glucuronide; formaldehyde; 5-Fluorocytosine; Fe2+; Fe3+; Ferrichrome; Folate; Formate; D-Fructose; D-Fructuronate; L-Fucose 1-phosphate; Fumarate; fluvastatin; fluvstatin-glucuronide; des-isopropyl-dihydro-fluvastatin-tetranor; des-isopropyl-dihydro-fluvastatin-tetranor-glucuronide; D-Glucose 6-phosphate; D-Galactose; D-Galactarate; D-Galactonate; galactitol; D-Galacturonate; D-Glucosamine; gamma-butyrobetaine; glucuronide-conjugate of 3-methoxy-acetaminophen; D-glucose; D-gluconate; D-glucarate(2-); D-glucuronate; L-glutamine; Galantamine; Galantamine Glucuronide; L-glutamate; Glycine; Glycyl-L-asparagine; Glycyl-L-aspartate; glycine betaine; Glycerol; Glycerol 3-phosphate; glycolate; Gly-Cys; Glycyl-L-glutamine; Glycyl-L-glutamate; Glycylleucine; Glycyl-L-methionine; Glycylphenylalanine; Glycylproline; Glycyl-L-tyrosine; Gemfibrozil; Gemfibrozil 1-O-Beta-Glucuronide.
Boundary reactions, extracellular space, both ways: Gemfibrozil M1 (4-Ring Hydroxylated Metabolite); Gemfibrozil M2 (Benzyl Alcohol Metabolite); Gemfibrozil M3 (Benzoic Acid Metabolite); M3 Glucuronide; M2 Glucuronide; M1 Glucuronide; Guanosine; glucuronide-thiomethyl-acetaminophen conjugate; proton; Hydrogen; Water; Hydrogen sulfide; Hexadecanoate (n-C16:0); hexanesulfonate; Hg2+; L-histidine; Hesperetin; Hesperetin 3,7-Diglucuronide; Hesperetin 3-O-Glucuronide (Aglycone Of Hesperidin); Hesperetin 3-O-Sulfate; Hesperetin 3-O-Glucuronide 7-Sulfate; Hesperetin 7-O-Glucuronide (Aglycone Of Hesperidin); Hesperetin 7-O-Sulfate; Hesperetin 7-O-Glucuronide 3-Sulfate; Hypoxanthine; ibuprofen-S; ibuprofen acyl glucuronide; L-Idonate; L-isoleucine; Indomethacin; Indomethacin Glucuronide; indole-3-acetate; Indole; Inosine; Indinavir; Indanyl Glucuronide M1; Isethionic acid; Isoniazid; Isosorbide 5-Mononitrate; Isosorbide 5-Mononitrate 2-Beta-D-Glucuronide; potassium; Ketoprofen (2-(3-Benzoylphenyl)Propionic Acid); Ketoprofen Glucuronide; D-lactate; L-lactate; Lactulose; Lactose; L-leucine; Losartan-E3174/ losartan-M6; Losartan; Losartan-N1-glucuronide; Losartan-M4 (glucuronide derivative); Losartan-N2-glucuronide / Losartan-M7; L-lysine; L-malate; Maltose; Maltohexaose; maltotriose; D-Mannose; D-Mannose 6-phosphate; mannotriose (beta-1,4); Midazolam; Midazolam Glucuronide; Midazolam-Glucuronide; Melibiose; methanol; D-Methionine; L-methionine; L-methionyl-L-alanine; L-methionine-R-sulfoxide; L-Methionine Sulfoxide; magnesium; Misonidazole; Misonidazole Glucuronide; Mn2+; D-Mannitol; 3-(n-Morpholino)Propanesulfonic Acid; Menaquinone 7; Menaquinone 8; Morphine; Morphine 3-Glucuronide; Morphine 6-Glucuronide; methanesulfonate; Metronidazole; Metronidazole Beta-D-Glucuronide; Sodium; Nicotinate; Nicotinamide; Nitrosochloramphenicol; Ammonium; NMN; Nitrite; Nitrate; Nisoldipine (M5); Nisoldipine (M5) Glucuronide; Norverapamil; Norverapamil Glucuronide; Nitrazepam, Benzalin, Neozepam; O2; octadecanoate (n-C18:0); O-Desmethylepigalantamine; O-Desmethylepigalantamine Glucuronide; O-Desmethylgalantamine; O-Desmethylgalantamine Glucuronide; Etravarine Monohydroxylated (M1, M2, M3); Etravarine Monohydroxylated Glucuronide (M7); P-Hydroxyphenobarbital; Phenobarbital O-Glucuronide; Ornithine; phenylacetate; Lead; p-Cresol; L-phenylalanine; Protoheme; p-hydroxyphenylpropionic acid; 3-(3-Hydroxyphenyl)Propionate Glucuronide; Phenacetin Glucuronide; hydrogenphosphate; Pimelate; (R)-Pantothenate; Propionate; Diphosphate; Phenylpropanoate; L-proline; Probenecid; Probenecid Acyl Beta-D-Glucuronide; Prontosil; Prontosil Glucuronide; Propranolol; Propranolol Glucuronide; Paroxetine Mi; Paroxetine Mii; Paroxetine Mii Glucuronide; Paroxetine Mi Glucuronide; Putrescine; pitavastatin; pitavastatin-glucuronide; pravastatin; pravastatin glucuronide; Pyridoxamine; Pyridoxal; Pyridoxine; Ubiquinone-8; R406; Lactam N-Glucuronide Of R406; R529; Glucuronide R529; R788 (Fostamatinib); Regorafenib; regorafenib-N-ß-glucuronide.
Boundary reactions, extracellular space, both ways: Repaglinide; Repaglinide Acyl-Beta-D-Glucuronide; D-ribose; Riboflavin; SKF 104557 (N-Despropyl Ropinirole); SKF 104557 Carbamyl Glucuronide; SKF 96990; SKF 96990 Glucuronide; Hydroxy Ropinirole; SKF 89124 Glucuronide; rosuvastatin; rosuvastatin-glucuronide; Salicin; Sb-611855 (Intermediate Of M3); Sb_Y (Intermediate Of M4); D-glucitol; SCH 488128; SCH 57871; SCH 57871 Glucuronide; selenate; selenite; D-serine; L-serine; Nw 1689 (N-Dealkylated Safinamide); Nw 1689 Acyl Glucuronide; Sulfathiazole; Sulfathiazole Glucuronide; Siroheme; simvastatin-acyl-glucuronide; 2-Sulfamoylacetylphenol; 2-Sulfamoylacetylphenol Glucuronide; simvastatin dihydroxy acid form; SN-38; SN38 glucuronide; sulfate; Spermidine; Sulfinpyrazone; Sulfinpyrazone Glucuronide; Sulfinpyrazone Sulfone; Sulfinpyrazone Sulfone Glucuronide; Sitagliptin; Sitagliptin M3 (Ether Glucuronide Conjugate Of A Hydroxylated Derivative); Sitagliptin M4 (N-Carbomyl Glucuronide Conjugate); Succinate; Sucrose; sulfoacetate; D-Tagaturonate; N-(2-Methyl-3-Chlorophenyl)-Anthranilic Acid; Taurine; Troglitazone; Troglitazone Glucuronide; 5,6,7,8-Tetrahydrofolate; Thiamin; L-threonine; thiomethyl-sulphoxide-conjugate-acetaminophen; Thymidine; Tolfenamic Acid; Tolfenamic Acid 1A; Tolfenamic Acid 1B; Tolfenamic Acid 1X; Tolfenamic Acid 2; Tolfenamic Acid 2A; Tolfenamic Acid 3; Tolfenamic Acid 4; N-(2-Hydroxymethyl-3-Chlorophenyl)-Anthranilic Acid; N-(2-Hydroxymethyl-3-Chloro-4-Hydroxyphenyl)-Anthranilic Acid; N-(2-Formyl-3-Chlorophenyl) Anthranilic Acid; N-(2-Methyl-3- Chloro-4-Hydroxyphenyl)-Anthranilic Acid; Tolfenamic Acid M4A; N-(2-Methyl-3-Chloro-5-Hydroxyphenyl)-Anthranilic Acid; Tolfenamic Acid M5A; Tolfenamic Acid M5B; N-(2-Carboxy-3-Chlorophenyl)-Anthranilic Acid; N-(2-Methyl-3-Chloro-4-Metoxyphenyl)-Anthranilic Acid; Telmisartan; Telmisartan Glucuronide; trimethylamine; thiomethyl-conjugate-acetaminophen; Trimethylamine N-oxide; Tolcapone; Tolcapone N-Acetyl Amino Metabolite; Tolcapone N-Acetyl Amino Glucuronide; Tolcapone Amine Derivative; Tolcapone Amine Glucuronide; Tolcapone 3-Beta-D-Glucuronide; Tempol 1-O-Glucuronide And 4-O-Glucoside; Tempol 4-O-Glucoside; Tempol 4-O-Glucuronide; Tempol Hydroxylamine; Trehalose; L-tryptophan; thiomethyl-sulphoxide-acetaminophen-glucuronide; thiosulfate(2-); tetradecanoate (n-C14:0); L-tyrosine; uracil; Urea; Uridine; L-valine; Xanthine; aldehydo-D-xylose; Zinc.

Subsystem: Exchange/demand reaction